Metabolic pathways - Campylobacter rectus (part 5 of 5)
KEGG pathway crx01100
Organism: Campylobacter rectus (Prokaryotes > Bacteria > Campylobacterota > Campylobacter)
Derived from the reference map by orthology, which does not show that the pathway is active here.

## Further reactions
  UMP <=> Uridine. UMP + H2O <=> Uridine + Orthophosphate (R00963, EC 3.1.3.5). Catalysed by 5'/3'-nucleotidase: surE.
  UMP <=> Uracil. UMP + Diphosphate <=> Uracil + 5-Phospho-alpha-D-ribose 1-diphosphate (R00966, EC 2.4.2.9). Catalysed by uracil phosphoribosyltransferase: upp (CRECT_0268).
  Thiamin diphosphate <=> Thiamin triphosphate. Thiamin diphosphate + ADP <=> Thiamin triphosphate + AMP (R11319, EC 2.7.4.3). Catalysed by adenylate kinase: adk.
  2-Polyprenyl-6-methoxy-1,4-benzoquinone <=> 2-Polyprenyl-3-methyl-6-methoxy-1,4-benzoquinone. 2-Polyprenyl-6-methoxy-1,4-benzoquinone + S-Adenosyl-L-methionine <=> 2-Polyprenyl-3-methyl-6-methoxy-1,4-benzoquinone + S-Adenosyl-L-homocysteine (R08774). Catalysed by demethylmenaquinone methyltransferase / 2-methoxy-6-polyprenyl-1,4-benzoquinol methylase: ubiE.
  Links Ubiquinol and Ubiquinone. 2 Ubiquinol + Oxygen + 4 H+ <=> 2 Ubiquinone + 2 H2O + 4 H+ (R11325, EC 7.1.1.7). Catalysed by cytochrome bd ubiquinol oxidase subunit I: cioA (CRECT_2397); cytochrome bd ubiquinol oxidase subunit II: cioB (CRECT_2398).
  meso-2,6-Diaminoheptanedioate <=> UDP-N-acetylmuramoyl-L-alanyl-gamma-D-glutamyl-meso-2,6-diaminopimelate. ATP + UDP-N-acetylmuramoyl-L-alanyl-D-glutamate + meso-2,6-Diaminoheptanedioate <=> ADP + Orthophosphate + UDP-N-acetylmuramoyl-L-alanyl-gamma-D-glutamyl-meso-2,6-diaminopimelate (R02788, EC 6.3.2.13). Catalysed by UDP-N-acetylmuramoyl-L-alanyl-D-glutamate--2,6-diaminopimelate ligase: murE (CRECT_0107).
  UDP-N-acetylmuramoyl-L-alanyl-gamma-D-glutamyl-meso-2,6-diaminopimelate <=> UDP-N-acetylmuramoyl-L-alanyl-D-glutamyl-6-carboxy-L-lysyl-D-alanyl-D-alanine. ATP + UDP-N-acetylmuramoyl-L-alanyl-gamma-D-glutamyl-meso-2,6-diaminopimelate + D-Alanyl-D-alanine <=> ADP + Orthophosphate + UDP-N-acetylmuramoyl-L-alanyl-D-glutamyl-6-carboxy-L-lysyl-D-alanyl-D-alanine (R04617, EC 6.3.2.10). Catalysed by UDP-N-acetylmuramoyl-tripeptide--D-alanyl-D-alanine ligase: murF (CRECT_1182).
  UDP-N-acetylmuramoyl-L-alanyl-D-glutamyl-6-carboxy-L-lysyl-D-alanyl-D-alanine <=> Undecaprenyl-diphospho-N-acetylmuramoyl-L-alanyl-D-glutamyl-meso-2,6-diaminopimeloyl-D-alanyl-D-alanine. UDP-N-acetylmuramoyl-L-alanyl-D-glutamyl-6-carboxy-L-lysyl-D-alanyl-D-alanine + di-trans,poly-cis-Undecaprenyl phosphate <=> UMP + Undecaprenyl-diphospho-N-acetylmuramoyl-L-alanyl-D-glutamyl-meso-2,6-diaminopimeloyl-D-alanyl-D-alanine (R05630, EC 2.7.8.13). Catalysed by phospho-N-acetylmuramoyl-pentapeptide-transferase: mraY (CRECT_1950).
  Undecaprenyl-diphospho-N-acetylmuramoyl-L-alanyl-D-glutamyl-meso-2,6-diaminopimeloyl-D-alanyl-D-alanine <=> Undecaprenyl-diphospho-N-acetylmuramoyl-(N-acetylglucosamine)-L-alanyl-D-glutamyl-meso-2,6-diaminopimeloyl-D-alanyl-D-alanine. Undecaprenyl-diphospho-N-acetylmuramoyl-L-alanyl-D-glutamyl-meso-2,6-diaminopimeloyl-D-alanyl-D-alanine + UDP-N-acetyl-alpha-D-glucosamine <=> Undecaprenyl-diphospho-N-acetylmuramoyl-(N-acetylglucosamine)-L-alanyl-D-glutamyl-meso-2,6-diaminopimeloyl-D-alanyl-D-alanine + UDP (R05032, EC 2.4.1.227). Catalysed by UDP-N-acetylglucosamine--N-acetylmuramyl-(pentapeptide) pyrophosphoryl-undecaprenol N-acetylglucosamine transferase: murG (CRECT_1179).
  D-Glucuronolactone <=> D-Glucarate. D-Glucuronolactone + NAD+ + 2 H2O <=> D-Glucarate + NADH + H+ (R02957, EC 1.2.1.3). Catalysed by aldehyde dehydrogenase (NAD+): aldB.
  Indole-3-acetaldehyde <=> Indole-3-acetate. Indole-3-acetaldehyde + NAD+ + H2O <=> Indole-3-acetate + NADH + H+ (R02678, EC 1.2.1.3). Catalysed by aldehyde dehydrogenase (NAD+): aldB.
  Nicotinate D-ribonucleotide <=> Nicotinate. Nicotinate D-ribonucleotide + Diphosphate + ADP + Orthophosphate <=> Nicotinate + 5-Phospho-alpha-D-ribose 1-diphosphate + ATP + H2O + H+ (R01724, EC 6.3.4.21). Catalysed by nicotinate phosphoribosyltransferase: pncBI (CRECT_0598).
  Nicotinate D-ribonucleotide <=> Nicotinate D-ribonucleoside. Nicotinate D-ribonucleotide + H2O <=> Nicotinate D-ribonucleoside + Orthophosphate (R03346, EC 3.1.3.5). Catalysed by 5'/3'-nucleotidase: surE.
  NAD+ <=> NADP+. ATP + NAD+ <=> ADP + NADP+ (R00104, EC 2.7.1.23). Catalysed by NAD+ kinase: ppnK (CRECT_1590).
  dGDP <=> dGTP. dGTP + Pyruvate <=> dGDP + Phosphoenolpyruvate (R01858, EC 2.7.1.40). Catalysed by pyruvate kinase: pykF.
  dGDP <=> dGMP. ATP + dGMP <=> ADP + dGDP (R02090, EC 2.7.4.8). Catalysed by guanylate kinase: gmk.
  L-Alanine <=> D-Alanine (R00401, EC 5.1.1.1). Catalysed by alanine racemase: alr (CRECT_1858).
  Formate <=> CO2. Formate + NAD+ <=> H+ + CO2 + NADH (R00519, EC 1.17.1.9). Catalysed by formate dehydrogenase major subunit: fdhF (CRECT_0285), fdhA (CRECT_0707); formate dehydrogenase iron-sulfur subunit: fdhG (CRECT_0286), fdhB (CRECT_0708), CRECT_1022; formate dehydrogenase subunit gamma: fdhC (CRECT_0334), CRECT_1021, CRECT_1407.
  D-Arginine <=> 5-Guanidino-2-oxopentanoate. D-Arginine + 2-Oxo acid <=> 5-Guanidino-2-oxopentanoate + D-Amino acid (R02924, EC 2.6.1.21). Catalysed by D-alanine transaminase: CRECT_0986.
  Indole <=> L-Tryptophan. L-Serine + Indole <=> L-Tryptophan + H2O (R00674, EC 4.2.1.20). Catalysed by tryptophan synthase alpha chain: trpA; tryptophan synthase beta chain: trpB.
  O-Phospho-L-serine <=> L-Cysteine. O-Phospho-L-serine + Hydrogen sulfide <=> L-Cysteine + Orthophosphate (R07274, EC 2.5.1.47). Catalysed by cysteine synthase: cysK.
  dTTP <=> dTMP. dTTP + H2O <=> dTMP + Diphosphate (R11323, EC 3.6.1.-). Catalysed by nucleoside triphosphate pyrophosphatase: maf.
  Thymidine <=> dTMP. dTMP + H2O <=> Thymidine + Orthophosphate (R01569, EC 3.1.3.5). Catalysed by 5'/3'-nucleotidase: surE.
  Biotin <=> Biotinyl-5'-AMP. ATP + Biotin <=> Diphosphate + Biotinyl-5'-AMP (R01074, EC 6.3.4.15). Catalysed by BirA family transcriptional regulator, biotin operon repressor / biotin---[acetyl-CoA-carboxylase] ligase: birA (CRECT_1999).
  Biotinyl-5'-AMP <=> Holo-[carboxylase]. Biotinyl-5'-AMP + Apo-[carboxylase] <=> AMP + Holo-[carboxylase] (R05145, EC 6.3.4.15). Catalysed by BirA family transcriptional regulator, biotin operon repressor / biotin---[acetyl-CoA-carboxylase] ligase: birA.
  HCO3- <=> CO2. HCO3- + H+ <=> CO2 + H2O (R10092, EC 4.2.1.1). Catalysed by carbonic anhydrase: canB (CRECT_0139).
  Trimethylamine <=> Trimethylamine N-oxide. Trimethylamine + 2 Ferricytochrome c + H2O <=> Trimethylamine N-oxide + 2 Ferrocytochrome c + 2 H+ (R02560, EC 1.7.2.3). Catalysed by trimethylamine-N-oxide reductase (cytochrome c): CRECT_0401, CRECT_0790, CRECT_1261.
  Molybdoenzyme molybdenum cofactor <=> Guanylyl molybdenum cofactor. Molybdoenzyme molybdenum cofactor + GTP <=> Guanylyl molybdenum cofactor + Diphosphate (R11581, EC 2.7.7.77). Catalysed by molybdenum cofactor guanylyltransferase: mobA (CRECT_0204).
  Acrylic acid <=> Propanoate (R13556, EC 1.3.-.-). Catalysed by acrylate reductase flavoprotein subunit: CRECT_1800.
  Propanoate <=> Propanoyl phosphate. ATP + Propanoate <=> ADP + Propanoyl phosphate (R01353, EC 2.7.2.1). Catalysed by acetate kinase: ackA.
  Agmatine <=> N-Carbamoylputrescine. Agmatine + H2O <=> N-Carbamoylputrescine + Ammonia (R01416, EC 3.5.3.12). Catalysed by agmatine deiminase: aguA (CRECT_1473).
  N-Carbamoylputrescine <=> Putrescine. N-Carbamoylputrescine + H2O <=> Putrescine + CO2 + Ammonia (R01152, EC 3.5.1.53). Catalysed by N-carbamoylputrescine amidase: aguB (CRECT_1470).
  4-Aminobutyraldehyde <=> 4-Aminobutanoate. 4-Aminobutyraldehyde + NADP+ + H2O <=> 4-Aminobutanoate + NADPH + H+ (R01986, EC 1.2.1.3). Catalysed by aldehyde dehydrogenase (NAD+): aldB.
  4-Aminobutyraldehyde <=> 4-Aminobutanoate. 4-Aminobutyraldehyde + NAD+ + H2O <=> 4-Aminobutanoate + NADH + H+ (R02549, EC 1.2.1.3). Catalysed by aldehyde dehydrogenase (NAD+): aldB.
  Putrescine <=> N-Acetylputrescine. Acetyl-CoA + Putrescine <=> CoA + N-Acetylputrescine (R01154, EC 2.3.1.57). Catalysed by diamine N-acetyltransferase: CRECT_0149.
  Agmatine <=> N1-[(S)-3-amino-3-carboxypropyl]agmatine. N1-[(S)-3-amino-3-carboxypropyl]agmatine + NADP+ + H2O <=> Agmatine + L-Aspartate 4-semialdehyde + NADPH + H+ (R13291, EC 1.5.1.55). Catalysed by carboxyaminopropylagmatine dehydrogenase: CRECT_0309.
  N1-[(S)-3-amino-3-carboxypropyl]agmatine <=> N1-(3-Aminopropyl)agmatine. N1-[(S)-3-amino-3-carboxypropyl]agmatine <=> N1-(3-Aminopropyl)agmatine + CO2 (R13284, EC 4.1.1.127). Catalysed by carboxyaminopropylagmatine decarboxylase: nspC (CRECT_0333).
  3'-Phosphoadenylyl sulfate <=> Adenylyl sulfate. 3'-Phosphoadenylyl sulfate + H2O <=> Adenylyl sulfate + Orthophosphate (R00508, EC 3.1.3.7). Catalysed by 3'(2'), 5'-bisphosphate nucleotidase: cysQ (CRECT_0219).
  sn-Glycerol 3-phosphate <=> Glycerone phosphate. sn-Glycerol 3-phosphate + NAD+ <=> Glycerone phosphate + NADH + H+ (R00842, EC 1.1.1.94). Catalysed by glycerol-3-phosphate dehydrogenase (NAD(P)+): gpsA (CRECT_1367).
  sn-Glycerol 3-phosphate <=> Glycerone phosphate. sn-Glycerol 3-phosphate + NADP+ <=> Glycerone phosphate + NADPH + H+ (R00844, EC 1.1.1.94). Catalysed by glycerol-3-phosphate dehydrogenase (NAD(P)+): gpsA.
  sn-Glycerol 3-phosphate <=> 1-Acyl-sn-glycerol 3-phosphate. Acyl phosphate + sn-Glycerol 3-phosphate <=> 1-Acyl-sn-glycerol 3-phosphate + Orthophosphate (R12241, EC 2.3.1.275). Catalysed by acyl phosphate:glycerol-3-phosphate acyltransferase: plsY (CRECT_2055).
  1-Organyl-2-lyso-sn-glycero-3-phosphocholine <=> 1-Radyl-2-acyl-sn-glycero-3-phosphocholine. 1-Radyl-2-acyl-sn-glycero-3-phosphocholine + H2O <=> 1-Organyl-2-lyso-sn-glycero-3-phosphocholine + Carboxylate (R07387, EC 3.1.1.4). Catalysed by phospholipase A1/A2: pldA.
  1,2-Diacyl-sn-glycerol <=> Phosphatidate. ATP + 1,2-Diacyl-sn-glycerol <=> ADP + Phosphatidate (R02240, EC 2.7.1.107). Catalysed by diacylglycerol kinase (ATP): dgkA (CRECT_0429).
  CDP-diacylglycerol <=> Phosphatidylglycerophosphate. CDP-diacylglycerol + sn-Glycerol 3-phosphate <=> CMP + Phosphatidylglycerophosphate (R01801, EC 2.7.8.5). Catalysed by CDP-diacylglycerol---glycerol-3-phosphate 3-phosphatidyltransferase: pgsA (CRECT_1200).
  Phosphatidylglycerophosphate <=> Phosphatidylglycerol. Phosphatidylglycerophosphate + H2O <=> Phosphatidylglycerol + Orthophosphate (R02029, EC 3.1.3.27). Catalysed by phosphatidylglycerophosphatase A: pgpA (CRECT_0678).
  D-Glucose 6-phosphate <=> D-Fructose 6-phosphate (R00771, EC 5.3.1.9). Catalysed by glucose-6-phosphate isomerase: pgi.
  D-Ornithine <=> 5-Amino-2-oxopentanoic acid. D-Ornithine + 2-Oxo acid <=> 5-Amino-2-oxopentanoic acid + D-Amino acid (R02459, EC 2.6.1.21). Catalysed by D-alanine transaminase: CRECT_0986.
  Cys-Gly <=> Glycine + L-Cysteine. Cys-Gly + H2O <=> L-Cysteine + Glycine (R00899, EC 3.4.11.1, 3.4.13.-). Catalysed by leucyl aminopeptidase: CRECT_1554; dipeptidase D: CRECT_0933.
  R-S-Cysteinylglycine <=> S-Substituted L-cysteine. R-S-Cysteinylglycine + H2O <=> S-Substituted L-cysteine + Glycine (R04951, EC 3.4.11.1, 3.4.13.-). Catalysed by leucyl aminopeptidase: CRECT_1554; dipeptidase D: CRECT_0933.
  Tetrathionate <=> Thiosulfate. Tetrathionate + 2 e- <=> 2 Thiosulfate (R10150). Catalysed by tetrathionate reductase subunit A: ttrD (CRECT_1163).
  L-Fuculose 1-phosphate <=> Glycerone phosphate. L-Fuculose 1-phosphate <=> Glycerone phosphate + (S)-Lactaldehyde (R02262, EC 4.1.2.17). Catalysed by L-fuculose-phosphate aldolase: CRECT_0990.
  Nitroalkane <=> Nitrite. Ethylnitronate + Oxygen + Reduced FMN <=> Acetaldehyde + Nitrite + FMN + H2O (R00025, EC 1.13.12.16). Catalysed by nitronate monooxygenase: npd (CRECT_1598).
  (R,R)-Tartaric acid <=> Oxaloacetate. (R,R)-Tartaric acid <=> Oxaloacetate + H2O (R00339, EC 4.2.1.32). Catalysed by L(+)-tartrate dehydratase alpha subunit: ttdA (CRECT_2015); L(+)-tartrate dehydratase beta subunit: ttdB (CRECT_2016).
  L-Asparagine <=> L-Aspartate. L-Asparagine + H2O <=> L-Aspartate + Ammonia (R00485, EC 3.5.1.1). Catalysed by L-asparaginase: ansB (CRECT_1083), CRECT_2021.
  ITP <=> IMP. ITP + H2O <=> IMP + Diphosphate (R00720, EC 3.6.1.66). Catalysed by XTP/dITP diphosphohydrolase: CRECT_0316.
  ITP <=> IDP. ATP + IDP <=> ADP + ITP (R00722, EC 2.7.4.6). Catalysed by nucleoside-diphosphate kinase: ndk.
  O-Acetyl-L-homoserine <=> L-Homocysteine. O-Acetyl-L-homoserine + Hydrogen sulfide <=> L-Homocysteine + Acetate (R01287, EC 2.5.1.49). Catalysed by O-acetylhomoserine (thiol)-lyase: metY.
  2-Oxosuccinamate <=> Oxaloacetate. 2-Oxosuccinamate + H2O <=> Oxaloacetate + Ammonia (R00348, EC 3.5.1.3). Catalysed by omega-amidase: CRECT_2380.
  Acyl-[acyl-carrier protein] <=> trans-2,3-Dehydroacyl-[acyl-carrier protein]. Acyl-[acyl-carrier protein] + NADP+ <=> trans-2,3-Dehydroacyl-[acyl-carrier protein] + NADPH + H+ (R01404, EC 1.3.1.10). Catalysed by enoyl-[acyl-carrier protein] reductase I: fabI.
  Deoxycytidine <=> dCMP. dCMP + H2O <=> Deoxycytidine + Orthophosphate (R01664, EC 3.1.3.5). Catalysed by 5'/3'-nucleotidase: surE.
  (R)-S-Lactoylglutathione <=> (R)-Lactate. (R)-S-Lactoylglutathione + H2O <=> Glutathione + (R)-Lactate (R01736, EC 3.1.2.6). Catalysed by hydroxyacylglutathione hydrolase: CRECT_1404.
  O-Acetyl-L-homoserine <=> L-Homoserine. Acetyl-CoA + L-Homoserine <=> CoA + O-Acetyl-L-homoserine (R01776, EC 2.3.1.31). Catalysed by homoserine O-acetyltransferase/O-succinyltransferase: metX.
  O-Acetyl-L-homoserine <=> L-Homocysteine. O-Acetyl-L-homoserine + Thiosulfate + Thioredoxin + H+ <=> L-Homocysteine + Sulfite + Thioredoxin disulfide + Acetate (R02026). Catalysed by O-acetylhomoserine (thiol)-lyase: metY.
  Imidazole-4-acetaldehyde <=> Imidazole-4-acetate. Imidazole-4-acetaldehyde + NAD+ + H2O <=> Imidazole-4-acetate + NADH + H+ (R04065, EC 1.2.1.3). Catalysed by aldehyde dehydrogenase (NAD+): aldB.
  Arachidonate <=> Phosphatidylcholine. Phosphatidylcholine + H2O <=> 1-Acyl-sn-glycero-3-phosphocholine + Arachidonate (R01317, EC 3.1.1.4). Catalysed by phospholipase A1/A2: pldA.
  Nicotinamide-beta-riboside <=> Nicotinamide D-ribonucleotide. Nicotinamide D-ribonucleotide + H2O <=> Nicotinamide-beta-riboside + Orthophosphate (R02323, EC 3.1.3.5). Catalysed by 5'/3'-nucleotidase: surE.
  Nicotinamide D-ribonucleotide <=> NAD+. ATP + Nicotinamide D-ribonucleotide <=> Diphosphate + NAD+ (R00137, EC 2.7.7.18). Catalysed by nicotinate-nucleotide adenylyltransferase: nadD.
  Nicotinamide D-ribonucleotide <=> Nicotinate D-ribonucleotide. Nicotinamide D-ribonucleotide + H2O <=> Nicotinate D-ribonucleotide + Ammonia (R02322, EC 3.5.1.42). Catalysed by nicotinamide-nucleotide amidase: cinA (CRECT_1056).
  Deoxyuridine <=> dUMP. dUMP + H2O <=> Deoxyuridine + Orthophosphate (R02102, EC 3.1.3.5). Catalysed by 5'/3'-nucleotidase: surE.
  beta-D-Fructose 6-phosphate <=> alpha-D-Glucose 6-phosphate. alpha-D-Glucose 6-phosphate <=> beta-D-Fructose 6-phosphate (R02740, EC 5.3.1.9). Catalysed by glucose-6-phosphate isomerase: pgi.
  3-Oxoacyl-[acyl-carrier protein] <=> (3R)-3-Hydroxyacyl-[acyl-carrier protein]. (3R)-3-Hydroxyacyl-[acyl-carrier protein] + NADP+ <=> 3-Oxoacyl-[acyl-carrier protein] + NADPH + H+ (R02767, EC 1.1.1.100). Catalysed by 3-oxoacyl-[acyl-carrier protein] reductase: CRECT_1029, fabG.
  (3R)-3-Hydroxyacyl-[acyl-carrier protein] <=> trans-2,3-Dehydroacyl-[acyl-carrier protein]. (3R)-3-Hydroxyacyl-[acyl-carrier protein] <=> trans-2,3-Dehydroacyl-[acyl-carrier protein] + H2O (R10208, EC 4.2.1.59). Catalysed by 3-hydroxyacyl-[acyl-carrier-protein] dehydratase: fabZ.
  UDP-N-acetylmuramoyl-L-alanine <=> UDP-N-acetylmuramoyl-L-alanyl-D-glutamate. ATP + UDP-N-acetylmuramoyl-L-alanine + D-Glutamate <=> ADP + Orthophosphate + UDP-N-acetylmuramoyl-L-alanyl-D-glutamate (R02783, EC 6.3.2.9). Catalysed by UDP-N-acetylmuramoylalanine--D-glutamate ligase: murD (CRECT_1952).
  UDP-N-acetylmuramoyl-L-alanyl-gamma-D-glutamyl-L-lysine <=> UDPMurNAc(oyl-L-Ala-D-gamma-Glu-L-Lys-D-Ala-D-Ala). ATP + UDP-N-acetylmuramoyl-L-alanyl-gamma-D-glutamyl-L-lysine + D-Alanyl-D-alanine <=> ADP + Orthophosphate + UDPMurNAc(oyl-L-Ala-D-gamma-Glu-L-Lys-D-Ala-D-Ala) (R04573, EC 6.3.2.10). Catalysed by UDP-N-acetylmuramoyl-tripeptide--D-alanyl-D-alanine ligase: murF.
  UDPMurNAc(oyl-L-Ala-D-gamma-Glu-L-Lys-D-Ala-D-Ala) <=> MurAc(oyl-L-Ala-D-gamma-Glu-L-Lys-D-Ala-D-Ala)-diphospho-undecaprenol. UDPMurNAc(oyl-L-Ala-D-gamma-Glu-L-Lys-D-Ala-D-Ala) + di-trans,poly-cis-Undecaprenyl phosphate <=> UMP + MurAc(oyl-L-Ala-D-gamma-Glu-L-Lys-D-Ala-D-Ala)-diphospho-undecaprenol (R05629, EC 2.7.8.13). Catalysed by phospho-N-acetylmuramoyl-pentapeptide-transferase: mraY.
  MurAc(oyl-L-Ala-D-gamma-Glu-L-Lys-D-Ala-D-Ala)-diphospho-undecaprenol <=> Undecaprenyl-diphospho-N-acetylmuramoyl-(N-acetylglucosamine)-L-alanyl-gamma-D-glutamyl-L-lysyl-D-alanyl-D-alanine. MurAc(oyl-L-Ala-D-gamma-Glu-L-Lys-D-Ala-D-Ala)-diphospho-undecaprenol + UDP-N-acetyl-alpha-D-glucosamine <=> Undecaprenyl-diphospho-N-acetylmuramoyl-(N-acetylglucosamine)-L-alanyl-gamma-D-glutamyl-L-lysyl-D-alanyl-D-alanine + UDP (R05662, EC 2.4.1.227). Catalysed by UDP-N-acetylglucosamine--N-acetylmuramyl-(pentapeptide) pyrophosphoryl-undecaprenol N-acetylglucosamine transferase: murG.
  XTP <=> Xanthosine 5'-phosphate. XTP + H2O <=> Xanthosine 5'-phosphate + Diphosphate (R02720, EC 3.6.1.66). Catalysed by XTP/dITP diphosphohydrolase: CRECT_0316.
  Pantetheine <=> Pantetheine 4'-phosphate. ATP + Pantetheine <=> ADP + Pantetheine 4'-phosphate (R02971, EC 2.7.1.33). Catalysed by type III pantothenate kinase: coaX.
  UDP-N-acetylmuramoyl-L-alanine <=> UDP-N-acetylmuramate. ATP + UDP-N-acetylmuramate + L-Alanine <=> ADP + Orthophosphate + UDP-N-acetylmuramoyl-L-alanine (R03193, EC 6.3.2.8). Catalysed by UDP-N-acetylmuramate--alanine ligase: murC (CRECT_1948).
  4-Trimethylammoniobutanal <=> 4-Trimethylammoniobutanoate. 4-Trimethylammoniobutanal + NAD+ + H2O <=> 4-Trimethylammoniobutanoate + NADH + H+ (R03283, EC 1.2.1.3). Catalysed by aldehyde dehydrogenase (NAD+): aldB.
  2',3'-Cyclic AMP <=> 3'-AMP. 2',3'-Cyclic AMP + H2O <=> 3'-AMP (R03537, EC 3.1.4.16). Catalysed by 2',3'-cyclic-nucleotide 2'-phosphodiesterase: CRECT_0768.
  3'-AMP <=> Adenosine. 3'-AMP + H2O <=> Adenosine + Orthophosphate (R01562, EC 3.1.3.6). Catalysed by 5'/3'-nucleotidase: surE.
  2',3'-Cyclic UMP <=> 3'-UMP. 2',3'-Cyclic UMP + H2O <=> 3'-UMP (R03538, EC 3.1.4.16). Catalysed by 2',3'-cyclic-nucleotide 2'-phosphodiesterase: CRECT_0768.
  3'-UMP <=> Uridine. 3'-UMP + H2O <=> Uridine + Orthophosphate (R01877, EC 3.1.3.6). Catalysed by 5'/3'-nucleotidase: surE.
  Carbamate <=> Carbamoyl phosphate. ATP + Carbamate <=> ADP + Carbamoyl phosphate (R01395, EC 6.3.5.5). Catalysed by carbamoyl-phosphate synthase large subunit: carB; carbamoyl-phosphate synthase small subunit: carA.
  D-Allose 6-phosphate <=> D-Allulose 6-phosphate (R09030, EC 5.3.1.6). Catalysed by ribose 5-phosphate isomerase B: rpiB.
  Hydrogen selenide <=> Selenophosphoric acid. ATP + Hydrogen selenide + H2O <=> AMP + Selenophosphoric acid + Orthophosphate (R03595, EC 2.7.9.3). Catalysed by selenide, water dikinase: selD (CRECT_0336).
  Selenophosphoric acid <=> L-Selenocysteinyl-tRNA(Sec). L-Seryl-tRNA(Sec) + Selenophosphoric acid <=> L-Selenocysteinyl-tRNA(Sec) + Orthophosphate (R08219, EC 2.9.1.1). Catalysed by L-seryl-tRNA(Ser) seleniumtransferase: selA (CRECT_0281).
  Linoleate <=> Phosphatidylcholine. Phosphatidylcholine + H2O <=> 1-Acyl-sn-glycero-3-phosphocholine + Linoleate (R07064, EC 3.1.1.4). Catalysed by phospholipase A1/A2: pldA.
  Glutaminyl-tRNA <=> L-Glutamyl-tRNA(Gln). Glutaminyl-tRNA + L-Glutamate + Orthophosphate + ADP <=> L-Glutamyl-tRNA(Gln) + L-Glutamine + ATP + H2O (R03905, EC 6.3.5.7). Catalysed by aspartyl-tRNA(Asn)/glutamyl-tRNA(Gln) amidotransferase subunit A: gatA (CRECT_1054); aspartyl-tRNA(Asn)/glutamyl-tRNA(Gln) amidotransferase subunit B: gatB (CRECT_1368); aspartyl-tRNA(Asn)/glutamyl-tRNA(Gln) amidotransferase subunit C: gatC (CRECT_0447).
  L-Glutamyl-tRNA(Gln) <=> L-Glutamate. ATP + L-Glutamate + tRNA(Gln) <=> AMP + Diphosphate + L-Glutamyl-tRNA(Gln) (R03651, EC 6.1.1.24). Catalysed by nondiscriminating glutamyl-tRNA synthetase: gltX1.
  2',3'-Cyclic CMP <=> 3'-CMP. 2',3'-Cyclic CMP + H2O <=> 3'-CMP (R03929, EC 3.1.4.16). Catalysed by 2',3'-cyclic-nucleotide 2'-phosphodiesterase: CRECT_0768.
  3'-CMP <=> Cytidine. 3'-CMP + H2O <=> Cytidine + Orthophosphate (R02370, EC 3.1.3.6). Catalysed by 5'/3'-nucleotidase: surE.
  5-Hydroxyindoleacetaldehyde <=> 5-Hydroxyindoleacetate. 5-Hydroxyindoleacetaldehyde + NAD+ + H2O <=> 5-Hydroxyindoleacetate + H+ + NADH (R04903, EC 1.2.1.3). Catalysed by aldehyde dehydrogenase (NAD+): aldB.
  L-Selenocystathionine <=> Selenohomocysteine. L-Selenocystathionine + H2O <=> Selenohomocysteine + Ammonia + Pyruvate (R04941, EC 4.4.1.13). Catalysed by cysteine-S-conjugate beta-lyase: CRECT_2363.
  L-Selenomethionine <=> Selenomethionyl-tRNA(Met). ATP + L-Selenomethionine + tRNA(Met) <=> AMP + Diphosphate + Selenomethionyl-tRNA(Met) (R04773, EC 6.1.1.10). Catalysed by methionyl-tRNA synthetase: metS (CRECT_1568).
  2',3'-Cyclic GMP <=> Guanosine 3'-phosphate. 2',3'-Cyclic GMP + H2O <=> Guanosine 3'-phosphate (R05135, EC 3.1.4.16). Catalysed by 2',3'-cyclic-nucleotide 2'-phosphodiesterase: CRECT_0768.
  Guanosine 3'-phosphate <=> Guanosine. Guanosine 3'-phosphate + H2O <=> Guanosine + Orthophosphate (R02148, EC 3.1.3.6). Catalysed by 5'/3'-nucleotidase: surE.
  trans-3-Chloroacrylic acid <=> trans-3-Chloroallyl aldehyde. trans-3-Chloroallyl aldehyde + H2O <=> trans-3-Chloroacrylic acid + 2 H+ (R05237, EC 1.2.1.3). Catalysed by aldehyde dehydrogenase (NAD+): aldB.
  cis-3-Chloroacrylic acid <=> cis-3-Chloroallyl aldehyde. cis-3-Chloroallyl aldehyde + H2O <=> cis-3-Chloroacrylic acid + 2 H+ (R05238, EC 1.2.1.3). Catalysed by aldehyde dehydrogenase (NAD+): aldB.
  Chloroacetic acid <=> Chloroacetaldehyde. Chloroacetaldehyde + NAD+ + H2O <=> Chloroacetic acid + NADH + H+ (R05286, EC 1.2.1.3). Catalysed by aldehyde dehydrogenase (NAD+): aldB.
  cis-2-Chloro-4-carboxymethylenebut-2-en-1,4-olide <=> 2-Chloromaleylacetate. cis-2-Chloro-4-carboxymethylenebut-2-en-1,4-olide + H2O <=> 2-Chloromaleylacetate (R05511, EC 3.1.1.45). Catalysed by carboxymethylenebutenolidase: CRECT_1630.
  1-(1-Alkenyl)-sn-glycero-3-phosphoethanolamine <=> O-1-Alk-1-enyl-2-acyl-sn-glycero-3-phosphoethanolamine. O-1-Alk-1-enyl-2-acyl-sn-glycero-3-phosphoethanolamine + H2O <=> 1-(1-Alkenyl)-sn-glycero-3-phosphoethanolamine + Carboxylate (R07379, EC 3.1.1.4). Catalysed by phospholipase A1/A2: pldA.
  4-Fluoromuconolactone <=> 2-Maleylacetate. 4-Fluoromuconolactone + H2O <=> 2-Maleylacetate + Hydrofluoric acid (R08121, EC 3.1.1.45). Catalysed by carboxymethylenebutenolidase: CRECT_1630.
  L-Allothreonine <=> L-2-Amino-3-oxobutanoic acid. L-Allothreonine + NADP+ <=> L-2-Amino-3-oxobutanoic acid + NADPH + H+ (R10851, EC 1.1.1.381). Catalysed by 3-hydroxy acid dehydrogenase / malonic semialdehyde reductase: CRECT_1277.
  (S)-2-Aminobutanoate <=> 2-Oxobutanoate. (S)-2-Aminobutanoate + 2-Oxoglutarate <=> 2-Oxobutanoate + L-Glutamate (R10991, EC 2.6.1.42). Catalysed by branched-chain amino acid aminotransferase: ilvE.
  H. pylori KDO2-lipid IVA <=> Stearoyl-KDO2-lipid IVA. Octadecanoyl-[acyl-carrier protein] + H. pylori KDO2-lipid IVA <=> Stearoyl-KDO2-lipid IVA + Acyl-carrier protein (R12193, EC 2.3.1.-). Catalysed by Kdo2-lipid IVA lauroyltransferase/acyltransferase: waaM.
  Acyl-[acyl-carrier protein] <=> Acyl phosphate. Acyl-[acyl-carrier protein] + Orthophosphate <=> Acyl phosphate + Acyl-carrier protein (R12240, EC 2.3.1.274). Catalysed by phosphate acyltransferase: plsX (CRECT_2063).
  Acyl-[acyl-carrier protein] + Malonyl-[acyl-carrier protein] <=> 3-Oxoacyl-[acyl-carrier protein] + CO2 + Acyl-carrier protein (R02768, EC 2.3.1.179, 2.3.1.41). Catalysed by 3-oxoacyl-[acyl-carrier-protein] synthase I: CRECT_1027; 3-oxoacyl-[acyl-carrier-protein] synthase II: CRECT_1030, fabF.

## Other genes on the map
  ccoN (CRECT_0366): cytochrome c oxidase CcoNOPQ, cbb3-type, subunit I [K00404; EC 7.1.1.9]
  ccoO (CRECT_0367): cytochrome c oxidase CcoNOPQ, cbb3-type, membrane-bound monoheme cytochrome c subunit II [K00405]
  ccoP (CRECT_0369): cytochrome c oxidase CcoNOPQ, cbb3-type, membrane-bound monoheme cytochrome c subunit III [K00406]
  ccoQ (CRECT_0368): cytochrome c oxidase CcoNOPQ, cbb3-type, subunit IV [K00407]
  petA (CRECT_1789): ubiquinol cytochrome c oxidoreductase PetABC, 2Fe-2S subunit [K00411; EC 7.1.1.8]
  petB (CRECT_1790): ubiquinol cytochrome c oxidoreductase PetABC, cytochrome b subunit [K00412]
  petC (CRECT_1791): ubiquinol cytochrome c oxidoreductase PetABC, membrane-bound cytochrome c subunit [K00413]
  atpB (CRECT_1369): ATP synthase, F0 complex, a subunit [K02108]
  atpF (CRECT_1995): ATP synthase, F0 complex, b subunit [K02109]
  atpF' (CRECT_1996): ATP synthase, F0 complex, b' subunit [K02109]
  atpE (CRECT_0490): ATP synthase, F0 complex, c subunit [K02110]
  atpA (CRECT_1993): ATP synthase, F1 complex, alpha subunit [K02111; EC 7.1.2.2, 7.2.2.1]
  atpD (CRECT_1991): ATP synthase, F1 complex, beta subunit [K02112; EC 7.1.2.2, 7.2.2.1]
  atpH (CRECT_1994): ATP synthase, F1 complex, delta subunit [K02113]
  atpC (CRECT_1990): ATP synthase, F1 complex, epsilon subunit [K02114]
  atpG (CRECT_1992): ATP synthase, F1 complex, gamma subunit [K02115]
  waaC (CRECT_1692): heptosyltransferase I [K02841; EC 2.4.99.23]
  CRECT_1707: glycosyltransferase, family 9 [K02843; EC 2.4.99.24]
  CRECT_1706: glycosyltransferase, family 1 [K02844; EC 2.4.1.-]
  waaQ (CRECT_1695): heptosyltransferase III [K02849; EC 2.4.99.25]
  ftsI (CRECT_0735): cell division protein FtsI / penicillin-binding protein [K03587; EC 3.4.16.4]
  pbpA (CRECT_1488): penicillin-binding protein 1A [K05366; EC 2.4.99.28, 3.4.16.4]
  pbpB (CRECT_1230): penicillin-binding protein 1C [K05367; EC 2.4.99.28]
  mrdA (CRECT_1578): penicillin-binding protein 2 [K05515; EC 3.4.16.4]
  cccA1 (CRECT_1714): periplasmic monoheme cytochrome c553 [K08738]
  cccA2 (CRECT_1715): periplasmic monoheme cytochrome c553 [K08738]

## Modules complete in this genome
  Lysine biosynthesis, DAP dehydrogenase pathway, aspartate => lysine (M00526)
  Valine/isoleucine biosynthesis, pyruvate => valine / 2-oxobutanoate => isoleucine (M00019)
  Serine biosynthesis, glycerate-3P => serine (M00020)
  Cysteine biosynthesis, serine => cysteine (M00021)
  Shikimate pathway, phosphoenolpyruvate + erythrose-4P => chorismate (M00022)
  Tryptophan biosynthesis, chorismate => tryptophan (M00023)
  Histidine biosynthesis, PRPP => histidine (M00026)
  Adenine ribonucleotide biosynthesis, IMP => ADP,ATP (M00049)
  Guanine ribonucleotide biosynthesis, IMP => GDP,GTP (M00050)
  Pyrimidine ribonucleotide biosynthesis, UMP => UDP/UTP,CDP/CTP (M00052)
  Cytochrome c oxidase, cbb3-type (M00156)
  Deoxyribonucleotide biosynthesis, ADP/GDP/CDP/UDP => dATP/dGTP/dCTP/dUTP (M00053)
  beta-Oxidation, acyl-CoA synthesis (M00086)
  CMP-KDO biosynthesis, ribulose-5P => CMP-KDO (M00063)
  ADP-LDmanHep biosynthesis, sedoheptulose-7P => ADP-LDmanHep (M00064)
  C1-unit interconversion, prokaryotes (M00140)
  Citrate cycle, first carbon oxidation, oxaloacetate => 2-oxoglutarate (M00010)
  Glycolysis, core module involving three-carbon compounds (M00002)
  Gluconeogenesis, oxaloacetate => fructose-6P (M00003)
  PRPP biosynthesis, ribose-5P => PRPP (M00005)
  Pentose phosphate pathway, non-oxidative phase, fructose-6P => ribose-5P (M00007)
  Proline biosynthesis, glutamate => proline (M00015)
  Threonine biosynthesis, aspartate => homoserine => threonine (M00018)
  Coenzyme A biosynthesis, pantothenate => CoA (M00120)
  Heme biosynthesis, plants and bacteria, glutamate => heme (M00121)
  Cytochrome bc1 complex respiratory unit (M00151)
  Dissimilatory nitrate reduction, nitrate => ammonia (M00530)
  Isoleucine biosynthesis, threonine => 2-oxobutanoate => isoleucine (M00570)
  F-type ATPase, prokaryotes and chloroplasts (M00157)
  Phosphate acetyltransferase-acetate kinase pathway, acetyl-CoA => acetate (M00579)
  Leucine biosynthesis, 2-oxoisovalerate => 2-oxoisocaproate (M00432)
  Fatty acid biosynthesis, initiation (M00082)
  Fatty acid biosynthesis, elongation (M00083)
  Pyruvate oxidation, pyruvate => acetyl-CoA (M00307)
  Phosphatidylethanolamine (PE) biosynthesis, PA => PS => PE (M00093)
  Arginine biosynthesis, ornithine => arginine (M00844)
  Molybdenum cofactor biosynthesis, GTP => molybdenum cofactor (M00880)
  Menaquinone biosynthesis, modified futalosine pathway (M00931)
  UDP-GlcNAc biosynthesis, prokaryotes, Fru-6P => UDP-GlcNAc (M00909)
  UDP-MurNAc biosynthesis, Fru-6P => UDP-MurNAc (M00995)
  PreQ1 biosynthesis, GTP => 7-Aminomethyl-7-deazaguanine (M00988)
  UDP-GlcA/GalA biosynthesis, UDP-Glc => UDP-GlcA => UDP-GalA (M00999)
  CMP-Pse5Ac7Ac biosynthesis, UDP-GlcNAc => CMP-Pse5Ac7Ac (M01007)
  UDP-BacNAc4NAc biosynthesis, UDP-GlcNAc => UDP-BacNAc4NAc (M01010)
  GDP-6-deoxy-Tal biosynthesis, GDP-Man => GDP-6-deoxy-Tal (M01019)

## Related pathways
  Glycolysis / Gluconeogenesis; Citrate cycle (TCA cycle); Pentose phosphate pathway; Pentose and glucuronate interconversions; Fructose and mannose metabolism; Galactose metabolism; Ascorbate and aldarate metabolism; Fatty acid biosynthesis; Fatty acid degradation; Secondary bile acid biosynthesis; Ubiquinone and other terpenoid-quinone biosynthesis; Oxidative phosphorylation; Arginine biosynthesis; Purine metabolism; Pyrimidine metabolism; Alanine, aspartate and glutamate metabolism; Glycine, serine and threonine metabolism; Monobactam biosynthesis; Cysteine and methionine metabolism; Valine, leucine and isoleucine degradation; Valine, leucine and isoleucine biosynthesis; Lysine biosynthesis; Lysine degradation; Arginine and proline metabolism; Carbapenem biosynthesis; Histidine metabolism; Tyrosine metabolism; Phenylalanine metabolism; Chlorocyclohexane and chlorobenzene degradation; Fluorobenzoate degradation; Tryptophan metabolism; Phenylalanine, tyrosine and tryptophan biosynthesis; Novobiocin biosynthesis; beta-Alanine metabolism; Taurine and hypotaurine metabolism; Selenocompound metabolism; Cyanoamino acid metabolism; D-Amino acid metabolism; Glutathione metabolism; Starch and sucrose metabolism; Amino sugar and nucleotide sugar metabolism; Lipopolysaccharide biosynthesis; O-Antigen nucleotide sugar biosynthesis; Exopolysaccharide biosynthesis; Peptidoglycan biosynthesis; Teichoic acid biosynthesis; Glycerolipid metabolism; Glycerophospholipid metabolism; Ether lipid metabolism; alpha-Linolenic acid metabolism; Pyruvate metabolism; Toluene degradation; Chloroalkane and chloroalkene degradation; Glyoxylate and dicarboxylate metabolism; Propanoate metabolism; Butanoate metabolism; C5-Branched dibasic acid metabolism; One carbon pool by folate; Methane metabolism; Carbon fixation by Calvin cycle; Other carbon fixation pathways; Thiamine metabolism; Riboflavin metabolism; Vitamin B6 metabolism; Nicotinate and nicotinamide metabolism; Pantothenate and CoA biosynthesis; Biotin metabolism; Folate biosynthesis; Porphyrin metabolism; Terpenoid backbone biosynthesis; Nitrogen metabolism; Sulfur metabolism; Biosynthesis of various plant secondary metabolites; Biosynthesis of unsaturated fatty acids
